One subsystem of AGORA2 Staphylococcus epidermidis NIHLM049, a genome-scale metabolic model of Staphylococcus epidermidis NIHLM049, version 2.01: 21 reactions and 31 genes.

1. aspartate kinase, irreversible
   L-aspartate + ATP => 4-Phospho-L-aspartate + ADP  (cytosol)
   Genes: 979207.3.1233.peg or 979207.3.1296.peg

2. aspartate-semialdehyde dehydrogenase, EC 1.2.1.11
   L-Aspartate 4-semialdehyde + NADP+ + phosphate <=> 4-Phospho-L-aspartate + H+ + NADPH  (cytosol)
   Genes: 979207.3.1297_2.peg

3. choline dehydrogenase, EC 1.1.1.-, 1.1.1.1
   Choline + NAD+ => betaine aldehyde + H+ + NADH  (cytosol)
   Genes: HMPREF9987_RS01200 or (HMPREF9987_RS08105 or WP_002484496.1 or HMPREF9987_RS00080 or HMPREF9987_RS08780 or WP_000857159.1)

4. betaine-aldehyde dehydrogenase, EC 1.2.1.8
   betaine aldehyde + H2O + NAD+ => glycine betaine + 2 H+ + NADH  (cytosol)
   Genes: HMPREF9987_RS01195

5. betaine-aldehyde dehydrogenase, EC 1.2.1.8
   betaine aldehyde + H2O + NADP+ => glycine betaine + 2 H+ + NADPH  (cytosol)
   Genes: HMPREF9987_RS01195

6. glycerate dehydrogenase, EC 1.1.1.29
   H+ + 3-hydroxypyruvate + NADH <=> D-glycerate + NAD+  (cytosol)
   Genes: (HMPREF9987_RS02490 or HMPREF9987_RS07555) or (HMPREF9987_RS02490 or HMPREF9987_RS07555) or WP_002477137.1 or (HMPREF9987_RS07555 or HMPREF9987_RS02490)

7. Glycerate dehydrogenase (NADP), EC 1.1.1.79, 1.1.1.81
   H+ + 3-hydroxypyruvate + NADPH <=> D-glycerate + NADP+  (cytosol)
   Genes: (HMPREF9987_RS07555 or HMPREF9987_RS02490) or (HMPREF9987_RS02490 or HMPREF9987_RS07555)

8. homoserine dehydrogenase (NADH), EC 1.1.1.3
   L-homoserine + NAD+ <=> L-Aspartate 4-semialdehyde + H+ + NADH  (cytosol)
   Genes: 979207.3.1234.peg

9. homoserine dehydrogenase (NADPH), EC 1.1.1.3
   L-homoserine + NADP+ <=> L-Aspartate 4-semialdehyde + H+ + NADPH  (cytosol)
   Genes: 979207.3.1234.peg

10. homoserine kinase, EC 2.7.1.39
   ATP + L-homoserine => ADP + H+ + O-phosphonato-L-homoserine(2-)  (cytosol)
   Genes: 979207.3.1236_6.peg

11. Threonine Synthase, EC 4.2.3.1
   H2O + O-phosphonato-L-homoserine(2-) => phosphate + L-threonine  (cytosol)
   Genes: 979207.3.1235.peg

12. Threonine aldolase
   L-threonine => Acetaldehyde + Glycine  (cytosol)
   Genes: 979207.3.1220.peg

13. glycine-cleavage complex, EC 1.4.4.2
   Glycine + H+ + Lipoylprotein => S-Aminomethyldihydrolipoylprotein + CO2  (cytosol)
   Genes: HMPREF9987_RS04460 or HMPREF9987_RS04455

14. glycine cleavage complex, EC 2.1.2.10
   S-Aminomethyldihydrolipoylprotein + 5,6,7,8-Tetrahydrofolate => Dihydrolipolprotein + 5,10-Methylenetetrahydrofolate + Ammonium  (cytosol)
   Genes: (HMPREF9987_RS04450 and HMPREF9987_RS07670) or (purN [WP_001831672.1] or HMPREF9987_RS06585)

15. glycine-cleavage complex, EC 1.8.1.4
   Dihydrolipolprotein + NAD+ => H+ + Lipoylprotein + NADH  (cytosol)
   Genes: WP_002456011.1 or (unknown gene and HMPREF9987_RS07670) or (HMPREF9987_RS04460 and HMPREF9987_RS07670 and HMPREF9987_RS04455)

16. Glycine Hydroxymethyltransferase, Reversible, EC 2.1.2.1
   L-serine + 5,6,7,8-Tetrahydrofolate <=> Glycine + H2O + 5,10-Methylenetetrahydrofolate  (cytosol)
   Genes: 979207.3.310.peg

17. L-threonine dehydrogenase, EC 1.1.1.103
   NAD+ + L-threonine => L-2-amino-3-oxobutanoic acid + H+ + NADH  (cytosol)
   Genes: 979207.3.472.peg or 979207.3.473.peg

18. L-Threonine Deaminase, EC 4.3.1.19
   L-threonine => 2-Oxobutanoate + Ammonium  (cytosol)
   Genes: 979207.3.152_3.peg

19. Phosphoserine Transaminase, EC 2.6.1.52
   3-phosphonatooxypyruvate(3-) + L-glutamate => 2-Oxoglutarate + O-Phospho-L-serine  (cytosol)
   Genes: 979207.3.1609_3.peg

20. Phosphoserine Phosphatase (L-Serine), EC 3.1.3.3
   H2O + O-Phospho-L-serine => phosphate + L-serine  (cytosol)
   Genes: 979207.3.1611_4.peg

21. L-Serine hydro-lyase (adding homocysteine)
   Hydrogen sulfide + L-serine => L-cysteine + H2O  (cytosol)
   Genes: HMPREF9987_RS09615

Subsystem: Glycine, serine, alanine, and threonine metabolism